CL_bin_20_pep (JianfengLiu1/Biohydrogen_GEMs_iMeta): Glutamate metabolism
Organism: an organism or community that the file does not name
3 reactions and 5 genes.
The model file names no subsystems; reactions are grouped by the subsystem or pathway that their identifiers have in BiGG, VMH, KEGG or MetaCyc, so a group may be only a fragment of its pathway.

1. Glutamine synthetase (GLNS), EC 6.3.1.2
   ATP + L-Glutamate + Ammonium → ADP + L-Glutamine + H+ + Phosphate  (cytosol)
   Genes: CL_bin_20_GM000049 or CL_bin_20_GM000361
   Rhea 16169, 16170; KEGG R00253; MetaNetX MNXR100024

2. Glutamate Decarboxylase (GLUDC), EC 4.1.1.15
   L-Glutamate + H+ → 4-Aminobutanoate + CO2  (cytosol)
   Genes: CL_bin_20_GM000578 or CL_bin_20_GM000840 or CL_bin_20_GM001289
   Rhea 17785, 17786; KEGG R00261; MetaNetX MNXR95942

3. Glutamate dehydrogenase (NADP) (GLUDy), EC 1.4.1.13, 1.4.1.3, 1.4.1.4
   L-Glutamate + H2O + Nicotinamide adenine dinucleotide phosphate ⇌ 2-Oxoglutarate + H+ + Nicotinamide adenine dinucleotide phosphate - reduced + Ammonium  (cytosol)
   Rhea http://identifiers.org/rhea/11612,http://identifiers.org/rhea/11613,http://identifiers.org/rhea/11614,http://identifiers.org/rhea/11615